AUG15_reduced_model_CF_WT_P6_Bio143 (LewisLabUCSD/iCHO3K): ARACHIDONIC ACID METABOLISM
Organism: an organism or community that the file does not name
11 reactions and 15 genes.

- 2 reduced glutathione + 5-hydroperoxy-6-trans-8,11,14-cis-eicosatetraenoate ⇌ h2o + oxidized glutathione + 5(s)-hete in the cytosol. GapFill-R07034, encoded by Gpx2 or Gpx7 or Gpx3 or Gpx6 or Gpx5 or Gpx1 or Gpx8.
- nicotinamide adenine dinucleotide phosphate + 5(s)-hete ⇌ proton + nicotinamide adenine dinucleotide phosphate - reduced + 5-oxo-(6e,8z,11z,14z)-eicosatetraenoic acid in the cytosol. RE3476, encoded by Chcr2 or LOC100752270 or Chcr1.
- nicotinamide adenine dinucleotide phosphate + 5,12-dihydroxy-6,8,10,14-eicosatetraenoic acid ⇌ proton + nicotinamide adenine dinucleotide phosphate - reduced + 5-oxo-(6e,8z,11z,14z)-eicosatetraenoic acid in the cytosol. Carbonyl Reductase (NADPH), encoded by LOC100771290 or Cbr3.
- o2 + 2 5-oxo-(6e,8z,11z,14z)-eicosatetraenoic acid → 2 5-oxo-12(s)-hydroxy-eicosa-6e,8z,10e,14z-tetraenoate in the cytosol. RE3526, encoded by Alox12.
- nicotinamide adenine dinucleotide phosphate + 5,12-dihydroxy-6,8,10,14-eicosatetraenoic acid ⇌ proton + nicotinamide adenine dinucleotide phosphate - reduced + 5-oxo-12(s)-hydroxy-eicosa-6e,8z,10e,14z-tetraenoate in the cytosol. RE3470, encoded by Chcr2 or LOC100752270 or Chcr1.
- o2 + arachidonic acid → 12(S)-HPETE in the endoplasmic reticulum. Arachidonate:Oxygen 12-Oxidoreductase, encoded by Alox12.
- 12(S)-HPETE ⇌ (5z,9e,14z)-(8xi,11r,12s)-11,12-epoxy-8-hydroxyicosa-5,9,14-trienoate in the endoplasmic reticulum. Glutathione Peroxidase, encoded by Gpx7 or Prdx6 or Gpx8 or Gpx4 or Gpx2 or Gpx6 or Gpx3 or Gpx5 or Gpx1.
- o2 + arachidonic acid → 12(S)-HPETE in the peroxisome. Arachidonate:Oxygen 12-Oxidoreductase, encoded by Alox12.
- 12(S)-HPETE ⇌ (5z,9e,14z)-(8xi,11r,12s)-11,12-epoxy-8-hydroxyicosa-5,9,14-trienoate in the peroxisome. Glutathione Peroxidase, encoded by Gpx7 or Prdx6 or Gpx8 or Gpx4 or Gpx2 or Gpx6 or Gpx3 or Gpx5 or Gpx1.
- 12(S)-HPETE ⇌ (5z,9e,14z)-(8xi,11r,12s)-11,12-epoxy-8-hydroxyicosa-5,9,14-trienoate in the cytosol. RE3520, encoded by Gpx4.
- 12(S)-HPETE ⇌ (5z,9e,14z)-(8xi,11r,12s)-11,12-epoxy-8-hydroxyicosa-5,9,14-trienoate in the extracellular space. RE3520, encoded by Gpx5 or Gpx6 or Gpx7 or Gpx3.